One subsystem of Parabacteroides_goldsteinii_strain_BFG_241 (FreilichLab/Supplementary_methanogenesis), a genome-scale metabolic model of Parabacteroides goldsteinii: 23 reactions and 27 genes.
The model file names no subsystems; reactions are grouped by the subsystem or pathway that their identifiers have in BiGG, VMH, KEGG or MetaCyc, so a group may be only a fragment of its pathway.

1. ATP:(R)-glycerate 3-phosphotransferase, EC 2.7.1.31
   ATP + Glycerate ⇌ ADP + 3-Phosphoglycerate  (cytosol_0)
   Genes: fig_6666666_927559_peg_2892 or fig_6666666_927559_peg_5007 or fig_6666666_927559_peg_1083

2. 3-Phospho-D-glycerate:NAD+ 2-oxidoreductase, EC 1.1.1.95
   NAD + 3-Phosphoglycerate ⇌ H+ + 3-Phosphonooxypyruvate + NADH  (cytosol_0)
   Genes: fig_6666666_927559_peg_819

3. 3-Phosphoserine:2-oxoglutarate aminotransferase, EC 2.6.1.52
   2-Oxoglutarate + phosphoserine ⇌ L-Glutamate + 3-Phosphonooxypyruvate  (cytosol_0)
   Genes: fig_6666666_927559_peg_818

4. L-Homoserine:NAD+ oxidoreductase, EC 1.1.1.3
   L-Homoserine + NAD ⇌ H+ + NADH + L-Aspartate4-semialdehyde  (cytosol_0)
   Genes: fig_6666666_927559_peg_1020

5. L-Homoserine:NADP+ oxidoreductase, EC 1.1.1.3
   L-Homoserine + NADP ⇌ H+ + L-Aspartate4-semialdehyde + NADPH  (cytosol_0)
   Genes: fig_6666666_927559_peg_1020

6. D Glycerate NAD plus 2 oxidoreductase, EC 1.1.1.26, 1.1.1.29, 1.1.1.81
   Glycerate + NAD ⇌ H+ + Hydroxypyruvate + NADH  (cytosol_0)
   Genes: fig_6666666_927559_peg_1105 or fig_6666666_927559_peg_4511

7. D-Glycerate:NADP+ 2-oxidoreductase, EC 1.1.1.79, 1.1.1.81
   NADP + Glycerate ⇌ H+ + Hydroxypyruvate + NADPH  (cytosol_0)
   Genes: fig_6666666_927559_peg_1105 or fig_6666666_927559_peg_4511

8. ATP:L-aspartate 4-phosphotransferase, EC 2.7.2.4
   H+ + ATP + L-Aspartate ⇌ ADP + 4-Phospho-L-aspartate  (cytosol_0)
   Genes: fig_6666666_927559_peg_3132 or fig_6666666_927559_peg_1020 or fig_6666666_927559_peg_473

9. L-Aspartate-4-semialdehyde:NADP+ oxidoreductase (phosphorylating), EC 1.2.1.11
   NADPH + 4-Phospho-L-aspartate → Phosphate + NADP + L-Aspartate4-semialdehyde  (cytosol_0)
   Genes: fig_6666666_927559_peg_5103

10. O phospho L serine phosphohydrolase, EC 3.1.3.3
   H2O + phosphoserine → L-Serine + Phosphate + H+  (cytosol_0)
   Genes: fig_6666666_927559_peg_1882

11. 5,10-Methylenetetrahydrofolate:glycine hydroxymethyltransferase, EC 2.1.2.1
   Glycine + H2O + 5-10-Methylenetetrahydrofolate ⇌ L-Serine + Tetrahydrofolate  (cytosol_0)
   Genes: fig_6666666_927559_peg_2149

12. L serine hydro lyase adding 1 C indol 3 ylglycerol 3 phosphate L tryptophan and glyceraldehyde 3 phosphate forming, EC 4.2.1.20
   L-Serine + Indoleglycerol phosphate → H2O + Glyceraldehyde3-phosphate + L-Tryptophan  (cytosol_0)
   Genes: fig_6666666_927559_peg_739 and fig_6666666_927559_peg_745

13. L-serine ammonia-lyase, EC 4.2.1.13, 4.3.1.17, 4.3.1.19
   L-Serine → NH3 + Pyruvate  (cytosol_0)
   Genes: fig_6666666_927559_peg_2323

14. S aminomethyldihydrolipoylprotein 6S tetrahydrofolate aminomethyltransferase ammonia forming, EC 2.1.2.10
   Tetrahydrofolate + S-Aminomethyldihydrolipoylprotein → Dihydrolipolprotein + 5-10-Methylenetetrahydrofolate + NH3  (cytosol_0)
   Genes: fig_6666666_927559_peg_1011 or fig_6666666_927559_peg_4357 or fig_6666666_927559_peg_4889

15. dihydrolipoylprotein:NAD+ oxidoreductase, EC 1.8.1.4
   Dihydrolipolprotein + NAD ⇌ H+ + NADH + Lipoylprotein  (cytosol_0)
   Genes: fig_6666666_927559_peg_438 or fig_6666666_927559_peg_4648 or fig_6666666_927559_peg_4889

16. glycine lipoylprotein oxidoreductase decarboxylating and acceptor aminomethylating, EC 1.4.4.2
   Glycine + H+ + Lipoylprotein → CO2 + S-Aminomethyldihydrolipoylprotein  (cytosol_0)
   Genes: fig_6666666_927559_peg_438

17. O phospho L homoserine phosphate lyase adding waterL threonine forming, EC 4.2.3.1, 4.2.99.2
   O-Phospho-L-homoserine + H2O → Phosphate + L-Threonine + H+  (cytosol_0)
   Genes: fig_6666666_927559_peg_1018

18. L-Threonine:NAD+ oxidoreductase, EC 1.1.1.103
   L-Threonine + NAD ⇌ L-2-Amino-acetoacetate + H+ + NADH  (cytosol_0)
   Genes: fig_6666666_927559_peg_2208

19. Acetyl CoA glycine C acetyltransferase, EC 2.3.1.29
   Glycine + Acetyl-CoA ⇌ L-2-Amino-acetoacetate + CoA  (cytosol_0)
   Genes: fig_6666666_927559_peg_2209

20. L threonine ammonia lyase 2 oxobutanoate forming, EC 4.3.1.19
   L-Threonine ⇌ NH3 + 2-Oxobutyrate  (cytosol_0)
   Genes: fig_6666666_927559_peg_4789

21. L threonine acetaldehyde lyase glycine forming, EC 4.1.2.5
   L-Threonine ⇌ Glycine + Acetaldehyde  (cytosol_0)
   Genes: fig_6666666_927559_peg_513

22. L-Arginine:glycine amidinotransferase, EC 2.1.4.1
   Glycine + L-Arginine ⇌ Ornithine + Glycocyamine  (cytosol_0)
   Genes: fig_6666666_927559_peg_3898

23. Succinyl-CoA:glycine C-succinyl-transferase(decarboxylating), EC 2.3.1.37
   Glycine + Succinyl-CoA + H+ → 5-Aminolevulinate + CO2 + CoA  (cytosol_0)

Genes: fig_6666666_927559_peg_2208, fig_6666666_927559_peg_2892, fig_6666666_927559_peg_5007, fig_6666666_927559_peg_1083, fig_6666666_927559_peg_438, fig_6666666_927559_peg_4789, fig_6666666_927559_peg_1020, fig_6666666_927559_peg_2209, fig_6666666_927559_peg_2149, fig_6666666_927559_peg_3898, fig_6666666_927559_peg_1105, fig_6666666_927559_peg_4511, fig_6666666_927559_peg_4648, fig_6666666_927559_peg_4889, fig_6666666_927559_peg_739, fig_6666666_927559_peg_745, fig_6666666_927559_peg_5103, fig_6666666_927559_peg_2323, fig_6666666_927559_peg_3132, fig_6666666_927559_peg_473, fig_6666666_927559_peg_1882, fig_6666666_927559_peg_1018, fig_6666666_927559_peg_818, fig_6666666_927559_peg_513, fig_6666666_927559_peg_819, fig_6666666_927559_peg_1011, fig_6666666_927559_peg_4357

Subsystem: Glycine, serine and threonine metabolism